Pathway: Phenylalanine, tyrosine and tryptophan biosynthesis - Alteromonas sp. D210916BOD_24
KEGG pathway altd00400
Organism: Alteromonas sp. D210916BOD_24 (Prokaryotes > Bacteria > other Gammaproteobacteria > Alteromonas)
Genes are placed on KEGG's reference pathway by orthology. The organism may not use every step.
Only part of this genome's gene assignments is listed here.
Class: Metabolism > Amino acid metabolism

## Shikimate pathway, phosphoenolpyruvate + erythrose-4P => chorismate (module M00022, complete in this genome)
1) Phosphoenolpyruvate + D-Erythrose 4-phosphate => 2-Dehydro-3-deoxy-D-arabino-heptonate 7-phosphate. Reaction R01826.
2) 2-Dehydro-3-deoxy-D-arabino-heptonate 7-phosphate => 3-Dehydroquinate. 2-Dehydro-3-deoxy-D-arabino-heptonate 7-phosphate <=> 3-Dehydroquinate + Orthophosphate (R03083, EC 4.2.3.4). Catalysed by 3-dehydroquinate synthase: aroB (D210916_01090).
3) 3-Dehydroquinate <=> 3-Dehydroshikimate. 3-Dehydroquinate <=> 3-Dehydroshikimate + H2O (R03084, EC 4.2.1.10). Catalysed by 3-dehydroquinate dehydratase II: aroQ (D210916_30970).
4) 3-Dehydroshikimate <=> Shikimate. Reaction R02413.
5) Shikimate => Shikimate 3-phosphate. ATP + Shikimate <=> ADP + Shikimate 3-phosphate (R02412, EC 2.7.1.71). Catalysed by shikimate kinase: aroK (D210916_01100).
6) Shikimate 3-phosphate <=> 5-O-(1-Carboxyvinyl)-3-phosphoshikimate. Phosphoenolpyruvate + Shikimate 3-phosphate <=> Orthophosphate + 5-O-(1-Carboxyvinyl)-3-phosphoshikimate (R03460, EC 2.5.1.19). Catalysed by 3-phosphoshikimate 1-carboxyvinyltransferase: aroA (D210916_16000).
7) 5-O-(1-Carboxyvinyl)-3-phosphoshikimate => Chorismate. 5-O-(1-Carboxyvinyl)-3-phosphoshikimate <=> Chorismate + Orthophosphate (R01714, EC 4.2.3.5). Catalysed by chorismate synthase: aroC (D210916_21590).

## Phenylalanine biosynthesis, chorismate => phenylpyruvate => phenylalanine (module M00024, partly present)
1) Chorismate <=> Prephenate (R01715, EC 5.4.99.5). Catalysed by chorismate mutase / prephenate dehydratase: pheA (D210916_20720); chorismate mutase / prephenate dehydrogenase: tyrA (D210916_20750).
2) Prephenate => Phenylpyruvate. Prephenate <=> Phenylpyruvate + H2O + CO2 (R01373, EC 4.2.1.51). Catalysed by chorismate mutase / prephenate dehydratase: pheA.
3) Phenylpyruvate <=> L-Phenylalanine. L-Phenylalanine + 2-Oxoglutarate <=> Phenylpyruvate + L-Glutamate (R00694, EC 2.6.1.9). Catalysed by histidinol-phosphate aminotransferase: hisC_1 (D210916_09870), hisC_2 (D210916_25800).

## Tyrosine biosynthesis, chorismate => HPP => tyrosine (module M00025, partly present)
1) Chorismate <=> Prephenate. Reaction R01715 (pheA, tyrA), as in step 1 of module M00024.
2) Prephenate <=> 3-(4-Hydroxyphenyl)pyruvate. Prephenate + NAD+ <=> 3-(4-Hydroxyphenyl)pyruvate + CO2 + NADH + H+ (R01728, EC 1.3.1.12). Catalysed by chorismate mutase / prephenate dehydrogenase: tyrA.
3) 3-(4-Hydroxyphenyl)pyruvate <=> L-Tyrosine. L-Tyrosine + 2-Oxoglutarate <=> 3-(4-Hydroxyphenyl)pyruvate + L-Glutamate (R00734, EC 2.6.1.9). Catalysed by histidinol-phosphate aminotransferase: hisC_1, hisC_2.

## Further reactions
Indoleglycerol phosphate <=> L-Tryptophan. L-Serine + Indoleglycerol phosphate <=> L-Tryptophan + D-Glyceraldehyde 3-phosphate + H2O (R02722, EC 4.2.1.20). Catalysed by tryptophan synthase alpha chain: trpA (D210916_19860).
L-Arogenate => L-Phenylalanine. L-Arogenate <=> L-Phenylalanine + H2O + CO2 (R00691, EC 4.2.1.51). Catalysed by chorismate mutase / prephenate dehydratase: pheA.
Indoleglycerol phosphate <=> Indole. Indoleglycerol phosphate <=> Indole + D-Glyceraldehyde 3-phosphate (R02340, EC 4.2.1.20). Catalysed by tryptophan synthase alpha chain: trpA.
Indole => L-Tryptophan. L-Serine + Indole <=> L-Tryptophan + H2O (R00674, EC 4.2.1.20). Catalysed by tryptophan synthase alpha chain: trpA.
L-Phenylalanine => L-Tyrosine. Tetrahydrobiopterin + L-Phenylalanine + Oxygen <=> Dihydrobiopterin + L-Tyrosine + H2O (R01795, EC 1.14.16.1). Catalysed by phenylalanine-4-hydroxylase: phhA (D210916_22180).

## Modules complete in this genome
Shikimate pathway, phosphoenolpyruvate + erythrose-4P => chorismate (M00022)
Tryptophan biosynthesis, chorismate => tryptophan (M00023)
